Organism: Saccharomyces cerevisiae
Category: Metabolite Pathway / Metabolic

Description:
The biosynthesis of cardiolipin (CL) begins in the endoplasmic reticulum. Glycerone phosphate interacts with an NADPH resulting in the release of NADP and glycerol 3-phosphate. Glycerol 3-phosphate reacts with glycerol-3-phosphate O-acyltransferase resulting in the release of 1-acyl-sn-glycerol 3-phosphate (lysophosphatidic acid or LysoPA). The resulting compound reacts with an acyl-CoA via lysophosphatidate acyltransferase, resulting in the release of a phosphatidic acid (PA or 1,2-diacyl-sn-glycerol 3-phosphate). Phosphatidic acid is transported to the mitochondrial outer membrane. Once in, it gets transported into the mitochondrial inner membrane. The phosphatidic acid reacts with cytidine triphosphate through a phosphatidate cytidyltransferase resulting in the release of a CDP-diacylglycerol (CDP-DG). The resulting compound reacts with a glycerol 3-phosphate through a CDP-diacylglycerol-glycerol-3-phosphate 3-phosphatidyltransferase resulting in the release of cytidine monophosphate and phosphatidylglycerophosphate (PGP). PGP reacts with phosphatidylglycerophosphatase GEP4 resulting in the release of phosphatidylglycerol (PG). PG reacts with a CDP-DG through a cardiolipin synthase resulting in the release of CL and cytidine monophosphate. Cardiolipin remodelling begins with the removal of an acyl chain to form 1-monolysocardiolipin (1-MLCL) via the lipase Cld1p. This is followed by the enzyme Taz1p transferring an acyl chain from a phospholipid (e.g. phosphatidylcholine) to reform cardiolipin.

Reactions and transport:
1. Hydrogen Ion + Glycerone phosphate + NADPH => NADP + Glycerol 3-phosphate
2. (2E)-Hexadecenoyl-CoA + Glycerol 3-phosphate => Coenzyme A + 1-palmitoylglycerol 3-phosphate; catalyst: Glycerol-3-phosphate O-acyltransferase (GPT2, SCT1)
3. Palmityl-CoA + 1-palmitoylglycerol 3-phosphate => Coenzyme A + PA(12:0/14:1(9Z)); catalyst: oleoyl-CoA: lysophosphatidate acyltransferase (LOA1, ALE1, TGL4, SLC1, TGL5)
4. Transport: PA(12:0/14:1(9Z)) [Mitochondrial Outer Membrane] => PA(12:0/14:1(9Z)) [Inner Membrane]; transporter: Ups1/Mdm35p heterodimer (UPS1, MDM35)
5. Transport: PA(12:0/14:1(9Z)) [Endoplasmic Reticulum] => PA(12:0/14:1(9Z)) [Mitochondrial Outer Membrane]; transporter: ERMES COMPLEX (MMM1, MDM12, MDM10, MDM34)
6. PA(12:0/14:1(9Z)) + Cytidine triphosphate + Hydrogen Ion => CDP-DG(12:0/14:1(9Z)) + Pyrophosphate; catalyst: Phosphatidate cytidylyltransferase (CDS1, TAM41); EC 2.7.7.41
7. CDP-DG(12:0/14:1(9Z)) + Glycerol 3-phosphate => Cytidine monophosphate + PGP(16:0/16:0) + Hydrogen Ion; catalyst: CDP-diacylglycerol--glycerol-3-phosphate 3-phosphatidyltransferase (PGS1); EC 2.7.8.5
8. Water + PGP(16:0/16:0) => PG(16:0/16:0) + Phosphate; catalyst: Phosphatidylglycerophosphatase GEP4, mitochondrial (GEP4); EC 3.1.3.27
9. CDP-DG(20:0/20:1(11Z)) + PG(16:0/16:0) => Cytidine monophosphate + Hydrogen Ion + CL(12:0/14:1(9Z)/20:0/20:1(11Z)); catalyst: Cardiolipin synthase (CMP-forming) (CRD1); EC 2.7.8.41
10. CL(12:0/14:1(9Z)/20:0/20:1(11Z)) => CL(12:0/14:1(9Z)/20:0/20:1(11Z)) (the change is not specified)
11. CL(12:0/14:1(9Z)/20:0/20:1(11Z)) => 1-MLCL(0:0/12:0/14:1(9Z)/20:0); catalyst: lipase Cldp1 (CENPK1137D_3078)
12. 1-MLCL(0:0/12:0/14:1(9Z)/20:0) => 2-MLCL(12:0/14:1(9Z)/20:0/0:0)
13. 2-MLCL(12:0/14:1(9Z)/20:0/0:0) => 2-MLCL(12:0/14:1(9Z)/20:0/0:0) (the change is not specified)
14. 2-MLCL(12:0/14:1(9Z)/20:0/0:0) => CL(12:0/14:1(9Z)/20:0/20:1(11Z)); catalyst: transacylase Taz1p (CENPK1137D_1833)

Proteins:
Glycerol-3-phosphate O-acyltransferase 2 (GPT2, P36148); Glycerol-3-phosphate O-acyltransferase 1 (SCT1, P32784); acyl-CoA:lyso-phospholipid acyltransferase (ALE1, Q08548); Probable 1-acyl-sn-glycerol-3-phosphate acyltransferase (SLC1, P33333); Lipase 4 (TGL4, P36165); Lysophosphatidic acid:oleoyl-CoA acyltransferase 1 (LOA1, Q06508); Lipase 5 (TGL5, Q12043); CDP-diacylglycerol--glycerol-3-phosphate 3-phosphatidyltransferase (PGS1, P25578); Phosphatidate cytidylyltransferase, mitochondrial (TAM41, P53230); Phosphatidylglycerophosphatase GEP4, mitochondrial (GEP4, P38812); Protein UPS1, mitochondrial (UPS1, Q05776); Mitochondrial distribution and morphology protein 34 (MDM34, P53083); Phosphatidate cytidylyltransferase (CDS1, P38221); Mitochondrial distribution and morphology protein 35 (MDM35, O60200); Maintenance of mitochondrial morphology protein 1 (MMM1, P41800); Mitochondrial distribution and morphology protein 10 (MDM10, P18409); Mitochondrial distribution and morphology protein 12 (MDM12, Q92328); Cardiolipin synthase (CMP-forming) (CRD1, Q07560); lipase Cldp1 (CENPK1137D_3078, N1P9W4); transacylase Taz1p (CENPK1137D_1833, N1NWI7)

Metabolites:
(2E)-Hexadecenoyl-CoA; 1-MLCL(0:0/12:0/14:1(9Z)/20:0); 1-palmitoylglycerol 3-phosphate; 2-MLCL(12:0/14:1(9Z)/20:0/0:0); CDP-DG(12:0/14:1(9Z)); CDP-DG(20:0/20:1(11Z)); CL(12:0/14:1(9Z)/20:0/20:1(11Z)); Coenzyme A; Cytidine monophosphate; Cytidine triphosphate; Glycerol 3-phosphate; Glycerone phosphate; Hydrogen Ion; NADP; NADPH; PA(12:0/14:1(9Z)); PG(16:0/16:0); PGP(16:0/16:0); Palmityl-CoA; Phosphate; Pyrophosphate; Water

References:
PMID 8196651, PMID 7961476, PMID 15210723, PMID 7476212, PMID 8789261, PMID 9169874, PMID 11544256, PMID 8196765, PMID 24374639, PMID 7608137, PMID 1332308, PMID 8972579, PMID 8203164

Pathway: Cardiolipin Biosynthesis CL(12:0/14:1(9Z)/20:0/20:1(11Z)) (SMP0005951, PW006749)